One subsystem of AGORA2 Fusobacterium necrophorum subsp funduliforme ATCC 51357, a genome-scale metabolic model of Fusobacterium necrophorum subsp funduliforme ATCC 51357, version 2.01: 10 reactions and 13 genes.

1. 4-amino-5-hydroxymethyl-2-methylpyrimidine synthetase
   5-amino-1-(5-phospho-D-ribosyl)imidazole + Water → 4-Amino-5-hydroxymethyl-2-methylpyrimidine + glycolaldehyde + 0.5 O2 + hydrogenphosphate  (cytosol)
   Genes: HMPREF1049_RS05770

2. hydroxymethylpyrimidine kinase (ATP), EC 2.7.1.49
   4-Amino-5-hydroxymethyl-2-methylpyrimidine + ATP → 4-Amino-2-methyl-5-phosphomethylpyrimidine + ADP + proton  (cytosol)
   Genes: HMPREF1049_RS01775

3. phosphomethylpyrimidine kinase, EC 2.7.4.7
   4-Amino-2-methyl-5-phosphomethylpyrimidine + ATP → 2-Methyl-4-amino-5-hydroxymethylpyrimidine diphosphate + ADP  (cytosol)
   Genes: 1095747.3.365_18.peg

4. thiamine-phosphate diphosphorylase, EC 2.5.1.3
   2-Methyl-4-amino-5-hydroxymethylpyrimidine diphosphate + 4-Methyl-5-(2-phosphoethyl)-thiazole + proton → Diphosphate + Thiamin monophosphate  (cytosol)
   Genes: HMPREF1049_RS01770

5. Thiamine-phosphate diphosphorylase
   2-Methyl-4-amino-5-hydroxymethylpyrimidine diphosphate + 4-Methyl-5-[2-(phosphonooxy)ethyl]-1,3-thiazole-2-carboxylate + 2 proton ⇌ Carbon dioxide + Diphosphate + Thiamin monophosphate  (cytosol)
   Genes: 1095747.3.364_5.peg

6. 4-amino-2-methyl-5-phosphomethylpyrimidine synthetase
   5-amino-1-(5-phospho-D-ribosyl)imidazole + Water + Nicotinamide adenine dinucleotide → 4-Amino-2-methyl-5-phosphomethylpyrimidine + 2 Formate + 3 proton + Nicotinamide adenine dinucleotide - reduced  (cytosol)

7. 4-amino-2-methyl-5-phosphomethylpyrimidine synthetase
   5-amino-1-(5-phospho-D-ribosyl)imidazole + S-Adenosyl-L-methionine → 4-Amino-2-methyl-5-phosphomethylpyrimidine + carbon monoxide + 5-Deoxyadenosine + Formate + 2 proton + L-methionine  (cytosol)
   Genes: 1095747.3.1175_16.peg

8. Thiazole synthase
   1-deoxy-D-xylulose 5-phosphate + Iminoglycine + Thiocarboxy-[ThiS protein] ⇌ 2-[(2R,5Z)-2-Carboxy-4-methylthiazol-5(2H)-ylidene]ethyl phosphate + 2 Water + proton + [ThiS protein]  (cytosol)
   Genes: 1095747.3.361.peg

9. thiazole phosphate synthesis
   ATP + L-cysteine + 1-deoxy-D-xylulose 5-phosphate + L-tyrosine → 4-Hydroxy-benzyl alcohol + 4-Methyl-5-(2-phosphoethyl)-thiazole + L-alanine + AMP + Carbon dioxide + Water + proton + Diphosphate  (cytosol)
   Genes: unknown genes and (HMPREF1049_RS08075 or HMPREF1049_RS07905) and unknown gene and (HMPREF1049_RS01765 or HMPREF1049_RS08880) and HMPREF1049_RS01755

10. Thiamin Pyrophosphokinase (Ec 2.7.6.2)
   ATP + Thiamin → AMP + proton + Thiamine diphosphate  (cytosol)
   Genes: HMPREF1049_RS01400

Subsystem: Thiamine metabolism